Metabolic pathways - Paraburkholderia fungorum (part 1 of 11)
KEGG pathway bfn01100
Organism: Paraburkholderia fungorum (Prokaryotes > Bacteria > Betaproteobacteria > Paraburkholderia)
Projected from a reference pathway through KEGG orthologs, so not all of it need apply to this organism.
Class: Pathway map

Fatty acid biosynthesis, elongation (module M00083, complete in this genome)
Step 1: Acetyl-[acyl-carrier protein] + Malonyl-[acyl-carrier protein] <=> Acetoacetyl-[acp]. Acetyl-[acyl-carrier protein] + Malonyl-[acyl-carrier protein] <=> Acetoacetyl-[acp] + CO2 + Acyl-carrier protein (R04355, EC 2.3.1.179, 2.3.1.41). Catalysed by 3-oxoacyl-[acyl-carrier-protein] synthase I: OI25_2371, OI25_2375; 3-oxoacyl-[acyl-carrier-protein] synthase II: OI25_2374, fabF (OI25_2513).
Step 2: Acetoacetyl-[acp] <=> (3R)-3-Hydroxybutanoyl-[acyl-carrier protein]. (3R)-3-Hydroxybutanoyl-[acyl-carrier protein] + NADP+ <=> Acetoacetyl-[acp] + NADPH + H+ (R04533, EC 1.1.1.100). Catalysed by 3-oxoacyl-[acyl-carrier protein] reductase: OI25_2373, fabG (OI25_2511), OI25_304, OI25_3690, OI25_3712, OI25_3874, OI25_3894, OI25_3954, OI25_4423, OI25_4597, OI25_475, OI25_4929, OI25_5132, OI25_5428, OI25_5744, OI25_658.
Step 3: (3R)-3-Hydroxybutanoyl-[acyl-carrier protein] <=> But-2-enoyl-[acyl-carrier protein]. (3R)-3-Hydroxybutanoyl-[acyl-carrier protein] <=> But-2-enoyl-[acyl-carrier protein] + H2O (R04428, EC 4.2.1.59). Catalysed by 3-hydroxyacyl-[acyl-carrier-protein] dehydratase: fabZ (OI25_3155).
Step 4: But-2-enoyl-[acyl-carrier protein] <=> Butyryl-[acp]. Butyryl-[acp] + NAD+ <=> But-2-enoyl-[acyl-carrier protein] + NADH + H+ (R04429, EC 1.3.1.9). Catalysed by enoyl-[acyl-carrier protein] reductase I: OI25_7484; enoyl-[acyl-carrier protein] reductase / trans-2-enoyl-CoA reductase (NAD+): OI25_3615. Alternatively: Butyryl-[acp] + NADP+ <=> But-2-enoyl-[acyl-carrier protein] + NADPH + H+ (R04430, EC 1.3.1.10). Catalysed by enoyl-[acyl-carrier protein] reductase I: OI25_7484.
Step 5: Butyryl-[acp] + Malonyl-[acyl-carrier protein] <=> 3-Oxohexanoyl-[acp]. Butyryl-[acp] + Malonyl-[acyl-carrier protein] <=> 3-Oxohexanoyl-[acp] + CO2 + Acyl-carrier protein (R04952, EC 2.3.1.179, 2.3.1.41). Catalysed by 3-oxoacyl-[acyl-carrier-protein] synthase I: OI25_2371, OI25_2375; 3-oxoacyl-[acyl-carrier-protein] synthase II: OI25_2374, fabF.
Step 6: 3-Oxohexanoyl-[acp] <=> (3R)-3-Hydroxyhexanoyl-[acyl-carrier protein]. (3R)-3-Hydroxyhexanoyl-[acyl-carrier protein] + NADP+ <=> 3-Oxohexanoyl-[acp] + NADPH + H+ (R04953, EC 1.1.1.100). Catalysed by 3-oxoacyl-[acyl-carrier protein] reductase: OI25_2373, fabG, OI25_304, OI25_3690, OI25_3712, OI25_3874, OI25_3894, OI25_3954, OI25_4423, OI25_4597, OI25_475, OI25_4929, OI25_5132, OI25_5428, OI25_5744, OI25_658.
Step 7: (3R)-3-Hydroxyhexanoyl-[acyl-carrier protein] <=> trans-Hex-2-enoyl-[acp]. (3R)-3-Hydroxyhexanoyl-[acyl-carrier protein] <=> trans-Hex-2-enoyl-[acp] + H2O (R04954, EC 4.2.1.59). Catalysed by 3-hydroxyacyl-[acyl-carrier-protein] dehydratase: fabZ.
Step 8: trans-Hex-2-enoyl-[acp] <=> Hexanoyl-[acp]. Hexanoyl-[acp] + NAD+ <=> trans-Hex-2-enoyl-[acp] + NADH + H+ (R04955, EC 1.3.1.9). Catalysed by enoyl-[acyl-carrier protein] reductase I: OI25_7484; enoyl-[acyl-carrier protein] reductase / trans-2-enoyl-CoA reductase (NAD+): OI25_3615. Alternatively: Hexanoyl-[acp] + NADP+ <=> trans-Hex-2-enoyl-[acp] + NADPH + H+ (R04956, EC 1.3.1.10). Catalysed by enoyl-[acyl-carrier protein] reductase I: OI25_7484.
Step 9: Hexanoyl-[acp] + Malonyl-[acyl-carrier protein] <=> 3-Oxooctanoyl-[acp]. Hexanoyl-[acp] + Malonyl-[acyl-carrier protein] <=> 3-Oxooctanoyl-[acp] + CO2 + Acyl-carrier protein (R04957, EC 2.3.1.179, 2.3.1.41). Catalysed by 3-oxoacyl-[acyl-carrier-protein] synthase I: OI25_2371, OI25_2375; 3-oxoacyl-[acyl-carrier-protein] synthase II: OI25_2374, fabF.
Step 10: 3-Oxooctanoyl-[acp] <=> (3R)-3-Hydroxyoctanoyl-[acyl-carrier protein]. (3R)-3-Hydroxyoctanoyl-[acyl-carrier protein] + NADP+ <=> 3-Oxooctanoyl-[acp] + NADPH + H+ (R04536, EC 1.1.1.100). Catalysed by 3-oxoacyl-[acyl-carrier protein] reductase: OI25_2373, fabG, OI25_304, OI25_3690, OI25_3712, OI25_3874, OI25_3894, OI25_3954, OI25_4423, OI25_4597, OI25_475, OI25_4929, OI25_5132, OI25_5428, OI25_5744, OI25_658.
Step 11: (3R)-3-Hydroxyoctanoyl-[acyl-carrier protein] <=> trans-Oct-2-enoyl-[acp]. (3R)-3-Hydroxyoctanoyl-[acyl-carrier protein] <=> trans-Oct-2-enoyl-[acp] + H2O (R04537, EC 4.2.1.59). Catalysed by 3-hydroxyacyl-[acyl-carrier-protein] dehydratase: fabZ.
Step 12: trans-Oct-2-enoyl-[acp] <=> Octanoyl-[acp]. Octanoyl-[acp] + NAD+ <=> trans-Oct-2-enoyl-[acp] + NADH + H+ (R04958, EC 1.3.1.9). Catalysed by enoyl-[acyl-carrier protein] reductase I: OI25_7484; enoyl-[acyl-carrier protein] reductase / trans-2-enoyl-CoA reductase (NAD+): OI25_3615. Alternatively: Octanoyl-[acp] + NADP+ <=> trans-Oct-2-enoyl-[acp] + NADPH + H+ (R04959, EC 1.3.1.10). Catalysed by enoyl-[acyl-carrier protein] reductase I: OI25_7484.
Step 13: Octanoyl-[acp] + Malonyl-[acyl-carrier protein] <=> 3-Oxodecanoyl-[acp]. Octanoyl-[acp] + Malonyl-[acyl-carrier protein] <=> 3-Oxodecanoyl-[acp] + CO2 + Acyl-carrier protein (R04960, EC 2.3.1.179, 2.3.1.41). Catalysed by 3-oxoacyl-[acyl-carrier-protein] synthase I: OI25_2371, OI25_2375; 3-oxoacyl-[acyl-carrier-protein] synthase II: OI25_2374, fabF.
Step 14: 3-Oxodecanoyl-[acp] <=> (3R)-3-Hydroxydecanoyl-[acyl-carrier protein]. (3R)-3-Hydroxydecanoyl-[acyl-carrier protein] + NADP+ <=> 3-Oxodecanoyl-[acp] + NADPH (R04534, EC 1.1.1.100). Catalysed by 3-oxoacyl-[acyl-carrier protein] reductase: OI25_2373, fabG, OI25_304, OI25_3690, OI25_3712, OI25_3874, OI25_3894, OI25_3954, OI25_4423, OI25_4597, OI25_475, OI25_4929, OI25_5132, OI25_5428, OI25_5744, OI25_658.
Step 15: (3R)-3-Hydroxydecanoyl-[acyl-carrier protein] <=> trans-Dec-2-enoyl-[acp]. (3R)-3-Hydroxydecanoyl-[acyl-carrier protein] <=> trans-Dec-2-enoyl-[acp] + H2O (R04535, EC 4.2.1.59). Catalysed by 3-hydroxyacyl-[acyl-carrier-protein] dehydratase: fabZ.
Step 16: trans-Dec-2-enoyl-[acp] <=> Decanoyl-[acp]. Decanoyl-[acp] + NAD+ <=> trans-Dec-2-enoyl-[acp] + NADH + H+ (R04961, EC 1.3.1.9). Catalysed by enoyl-[acyl-carrier protein] reductase I: OI25_7484; enoyl-[acyl-carrier protein] reductase / trans-2-enoyl-CoA reductase (NAD+): OI25_3615. Alternatively: Decanoyl-[acp] + NADP+ <=> trans-Dec-2-enoyl-[acp] + NADPH + H+ (R04962, EC 1.3.1.10). Catalysed by enoyl-[acyl-carrier protein] reductase I: OI25_7484.
Step 17: Decanoyl-[acp] + Malonyl-[acyl-carrier protein] <=> 3-Oxododecanoyl-[acp]. Decanoyl-[acp] + Malonyl-[acyl-carrier protein] <=> 3-Oxododecanoyl-[acp] + CO2 + Acyl-carrier protein (R04963, EC 2.3.1.179, 2.3.1.41). Catalysed by 3-oxoacyl-[acyl-carrier-protein] synthase I: OI25_2371, OI25_2375; 3-oxoacyl-[acyl-carrier-protein] synthase II: OI25_2374, fabF.
Step 18: 3-Oxododecanoyl-[acp] <=> (3R)-3-Hydroxydodecanoyl-[acyl-carrier protein]. (3R)-3-Hydroxydodecanoyl-[acyl-carrier protein] + NADP+ <=> 3-Oxododecanoyl-[acp] + NADPH + H+ (R04964, EC 1.1.1.100). Catalysed by 3-oxoacyl-[acyl-carrier protein] reductase: OI25_2373, fabG, OI25_304, OI25_3690, OI25_3712, OI25_3874, OI25_3894, OI25_3954, OI25_4423, OI25_4597, OI25_475, OI25_4929, OI25_5132, OI25_5428, OI25_5744, OI25_658.
Step 19: (3R)-3-Hydroxydodecanoyl-[acyl-carrier protein] <=> trans-Dodec-2-enoyl-[acp]. (3R)-3-Hydroxydodecanoyl-[acyl-carrier protein] <=> trans-Dodec-2-enoyl-[acp] + H2O (R04965, EC 4.2.1.59). Catalysed by 3-hydroxyacyl-[acyl-carrier-protein] dehydratase: fabZ.
Step 20: trans-Dodec-2-enoyl-[acp] <=> Dodecanoyl-[acyl-carrier protein]. Dodecanoyl-[acyl-carrier protein] + NAD+ <=> trans-Dodec-2-enoyl-[acp] + NADH + H+ (R04724, EC 1.3.1.9). Catalysed by enoyl-[acyl-carrier protein] reductase I: OI25_7484; enoyl-[acyl-carrier protein] reductase / trans-2-enoyl-CoA reductase (NAD+): OI25_3615. Alternatively: Dodecanoyl-[acyl-carrier protein] + NADP+ <=> trans-Dodec-2-enoyl-[acp] + NADPH + H+ (R04725, EC 1.3.1.10). Catalysed by enoyl-[acyl-carrier protein] reductase I: OI25_7484.
Step 21: Dodecanoyl-[acyl-carrier protein] + Malonyl-[acyl-carrier protein] <=> 3-Oxotetradecanoyl-[acp]. Dodecanoyl-[acyl-carrier protein] + Malonyl-[acyl-carrier protein] <=> 3-Oxotetradecanoyl-[acp] + CO2 + Acyl-carrier protein (R04726, EC 2.3.1.179, 2.3.1.41). Catalysed by 3-oxoacyl-[acyl-carrier-protein] synthase I: OI25_2371, OI25_2375; 3-oxoacyl-[acyl-carrier-protein] synthase II: OI25_2374, fabF.
Step 22: 3-Oxotetradecanoyl-[acp] <=> (3R)-3-Hydroxytetradecanoyl-[acyl-carrier protein]. (3R)-3-Hydroxytetradecanoyl-[acyl-carrier protein] + NADP+ <=> 3-Oxotetradecanoyl-[acp] + NADPH + H+ (R04566, EC 1.1.1.100). Catalysed by 3-oxoacyl-[acyl-carrier protein] reductase: OI25_2373, fabG, OI25_304, OI25_3690, OI25_3712, OI25_3874, OI25_3894, OI25_3954, OI25_4423, OI25_4597, OI25_475, OI25_4929, OI25_5132, OI25_5428, OI25_5744, OI25_658.
Step 23: (3R)-3-Hydroxytetradecanoyl-[acyl-carrier protein] <=> trans-Tetradec-2-enoyl-[acp]. (3R)-3-Hydroxytetradecanoyl-[acyl-carrier protein] <=> trans-Tetradec-2-enoyl-[acp] + H2O (R04568, EC 4.2.1.59). Catalysed by 3-hydroxyacyl-[acyl-carrier-protein] dehydratase: fabZ.
Step 24: trans-Tetradec-2-enoyl-[acp] <=> Tetradecanoyl-[acp]. Tetradecanoyl-[acp] + NAD+ <=> trans-Tetradec-2-enoyl-[acp] + NADH + H+ (R04966, EC 1.3.1.9). Catalysed by enoyl-[acyl-carrier protein] reductase I: OI25_7484; enoyl-[acyl-carrier protein] reductase / trans-2-enoyl-CoA reductase (NAD+): OI25_3615. Alternatively: Tetradecanoyl-[acp] + NADP+ <=> trans-Tetradec-2-enoyl-[acp] + NADPH + H+ (R04967, EC 1.3.1.10). Catalysed by enoyl-[acyl-carrier protein] reductase I: OI25_7484.
Step 25: Tetradecanoyl-[acp] + Malonyl-[acyl-carrier protein] <=> 3-Oxohexadecanoyl-[acp]. Tetradecanoyl-[acp] + Malonyl-[acyl-carrier protein] <=> 3-Oxohexadecanoyl-[acp] + CO2 + Acyl-carrier protein (R04968, EC 2.3.1.179, 2.3.1.41). Catalysed by 3-oxoacyl-[acyl-carrier-protein] synthase I: OI25_2371, OI25_2375; 3-oxoacyl-[acyl-carrier-protein] synthase II: OI25_2374, fabF.
Step 26: 3-Oxohexadecanoyl-[acp] <=> (3R)-3-Hydroxypalmitoyl-[acyl-carrier protein]. (3R)-3-Hydroxypalmitoyl-[acyl-carrier protein] + NADP+ <=> 3-Oxohexadecanoyl-[acp] + NADPH + H+ (R04543, EC 1.1.1.100). Catalysed by 3-oxoacyl-[acyl-carrier protein] reductase: OI25_2373, fabG, OI25_304, OI25_3690, OI25_3712, OI25_3874, OI25_3894, OI25_3954, OI25_4423, OI25_4597, OI25_475, OI25_4929, OI25_5132, OI25_5428, OI25_5744, OI25_658.
Step 27: (3R)-3-Hydroxypalmitoyl-[acyl-carrier protein] <=> trans-Hexadec-2-enoyl-[acp]. (3R)-3-Hydroxypalmitoyl-[acyl-carrier protein] <=> trans-Hexadec-2-enoyl-[acp] + H2O (R04544, EC 4.2.1.59). Catalysed by 3-hydroxyacyl-[acyl-carrier-protein] dehydratase: fabZ.
Step 28: trans-Hexadec-2-enoyl-[acp] <=> Hexadecanoyl-[acp]. Hexadecanoyl-[acp] + NAD+ <=> trans-Hexadec-2-enoyl-[acp] + NADH + H+ (R04969, EC 1.3.1.9). Catalysed by enoyl-[acyl-carrier protein] reductase I: OI25_7484; enoyl-[acyl-carrier protein] reductase / trans-2-enoyl-CoA reductase (NAD+): OI25_3615. Alternatively: Hexadecanoyl-[acp] + NADP+ <=> trans-Hexadec-2-enoyl-[acp] + NADPH + H+ (R04970, EC 1.3.1.10). Catalysed by enoyl-[acyl-carrier protein] reductase I: OI25_7484.

beta-Oxidation (module M00087, complete in this genome)
Step 1: Palmitoyl-CoA <=> trans-Hexadec-2-enoyl-CoA. Palmitoyl-CoA + FAD <=> trans-Hexadec-2-enoyl-CoA + FADH2 (R01279, EC 1.3.8.7, 1.3.8.8, 1.3.99.-). Catalysed by acyl-CoA dehydrogenase: OI25_3218, OI25_3813, OI25_3853, OI25_3893, OI25_3906, OI25_4047, OI25_409, OI25_4258, OI25_7325, OI25_7335, OI25_7420; long-chain-acyl-CoA dehydrogenase: OI25_3855; acyl-CoA dehydrogenase: OI25_3953.
Step 2: trans-Hexadec-2-enoyl-CoA <=> (S)-3-Hydroxyhexadecanoyl-CoA. (S)-3-Hydroxyhexadecanoyl-CoA <=> trans-Hexadec-2-enoyl-CoA + H2O (R04738, EC 4.2.1.17). Catalysed by enoyl-CoA hydratase: OI25_1926.
Step 3: (S)-3-Hydroxyhexadecanoyl-CoA <=> 3-Oxopalmitoyl-CoA. (S)-3-Hydroxyhexadecanoyl-CoA + NAD+ <=> 3-Oxopalmitoyl-CoA + NADH + H+ (R04737, EC 1.1.1.35). Catalysed by 3-hydroxyacyl-CoA dehydrogenase: OI25_1049, OI25_2696, OI25_3525.
Step 4: 3-Oxopalmitoyl-CoA <=> Tetradecanoyl-CoA + Acetyl-CoA. Tetradecanoyl-CoA + Acetyl-CoA <=> CoA + 3-Oxopalmitoyl-CoA (R03991, EC 2.3.1.16). Catalysed by acetyl-CoA acyltransferase: OI25_3526, OI25_4595, OI25_4601, OI25_1048, OI25_3868.
Step 5: Tetradecanoyl-CoA <=> trans-Tetradec-2-enoyl-CoA. Tetradecanoyl-CoA + FAD <=> trans-Tetradec-2-enoyl-CoA + FADH2 (R03990, EC 1.3.8.7, 1.3.8.8, 1.3.99.-). Catalysed by acyl-CoA dehydrogenase: OI25_3218, OI25_3813, OI25_3853, OI25_3893, OI25_3906, OI25_4047, OI25_409, OI25_4258, OI25_7325, OI25_7335, OI25_7420; long-chain-acyl-CoA dehydrogenase: OI25_3855; acyl-CoA dehydrogenase: OI25_3953.
Step 6: trans-Tetradec-2-enoyl-CoA <=> (S)-3-Hydroxytetradecanoyl-CoA. (S)-3-Hydroxytetradecanoyl-CoA <=> trans-Tetradec-2-enoyl-CoA + H2O (R04740, EC 4.2.1.17). Catalysed by enoyl-CoA hydratase: OI25_1926.
Step 7: (S)-3-Hydroxytetradecanoyl-CoA <=> 3-Oxotetradecanoyl-CoA. (S)-3-Hydroxytetradecanoyl-CoA + NAD+ <=> 3-Oxotetradecanoyl-CoA + NADH (R04739, EC 1.1.1.35). Catalysed by 3-hydroxyacyl-CoA dehydrogenase: OI25_1049, OI25_2696, OI25_3525.
Step 8: 3-Oxotetradecanoyl-CoA <=> Lauroyl-CoA + Acetyl-CoA. Lauroyl-CoA + Acetyl-CoA <=> CoA + 3-Oxotetradecanoyl-CoA (R03858, EC 2.3.1.16). Catalysed by acetyl-CoA acyltransferase: OI25_3526, OI25_4595, OI25_4601, OI25_1048, OI25_3868.
Step 9: Lauroyl-CoA <=> 2-trans-Dodecenoyl-CoA. Lauroyl-CoA + FAD <=> 2-trans-Dodecenoyl-CoA + FADH2 (R03857, EC 1.3.8.7, 1.3.8.8, 1.3.99.-). Catalysed by acyl-CoA dehydrogenase: OI25_3218, OI25_3813, OI25_3853, OI25_3893, OI25_3906, OI25_4047, OI25_409, OI25_4258, OI25_7325, OI25_7335, OI25_7420; long-chain-acyl-CoA dehydrogenase: OI25_3855; acyl-CoA dehydrogenase: OI25_3953.
Step 10: 2-trans-Dodecenoyl-CoA <=> (S)-3-Hydroxydodecanoyl-CoA. (S)-3-Hydroxydodecanoyl-CoA <=> 2-trans-Dodecenoyl-CoA + H2O (R04170, EC 4.2.1.17). Catalysed by enoyl-CoA hydratase: OI25_1926.
Step 11: (S)-3-Hydroxydodecanoyl-CoA <=> 3-Oxododecanoyl-CoA. (S)-3-Hydroxydodecanoyl-CoA + NAD+ <=> 3-Oxododecanoyl-CoA + NADH + H+ (R04741, EC 1.1.1.35). Catalysed by 3-hydroxyacyl-CoA dehydrogenase: OI25_1049, OI25_2696, OI25_3525.
Step 12: 3-Oxododecanoyl-CoA <=> Decanoyl-CoA + Acetyl-CoA. Decanoyl-CoA + Acetyl-CoA <=> CoA + 3-Oxododecanoyl-CoA (R04742, EC 2.3.1.16). Catalysed by acetyl-CoA acyltransferase: OI25_3526, OI25_4595, OI25_4601, OI25_1048, OI25_3868.
Step 13: Decanoyl-CoA <=> trans-Dec-2-enoyl-CoA. Decanoyl-CoA + FAD <=> trans-Dec-2-enoyl-CoA + FADH2 (R04754, EC 1.3.8.7, 1.3.8.8, 1.3.99.-). Catalysed by acyl-CoA dehydrogenase: OI25_3218, OI25_3813, OI25_3853, OI25_3893, OI25_3906, OI25_4047, OI25_409, OI25_4258, OI25_7325, OI25_7335, OI25_7420; long-chain-acyl-CoA dehydrogenase: OI25_3855; acyl-CoA dehydrogenase: OI25_3953.
Step 14: trans-Dec-2-enoyl-CoA <=> (S)-Hydroxydecanoyl-CoA. (S)-Hydroxydecanoyl-CoA <=> trans-Dec-2-enoyl-CoA + H2O (R04744, EC 4.2.1.17). Catalysed by enoyl-CoA hydratase: OI25_1926.
Step 15: (S)-Hydroxydecanoyl-CoA <=> 3-Oxodecanoyl-CoA. (S)-Hydroxydecanoyl-CoA + NAD+ <=> 3-Oxodecanoyl-CoA + NADH + H+ (R04743, EC 1.1.1.35). Catalysed by 3-hydroxyacyl-CoA dehydrogenase: OI25_1049, OI25_2696, OI25_3525.
Step 16: 3-Oxodecanoyl-CoA <=> Octanoyl-CoA + Acetyl-CoA. Octanoyl-CoA + Acetyl-CoA <=> CoA + 3-Oxodecanoyl-CoA (R03778, EC 2.3.1.16). Catalysed by acetyl-CoA acyltransferase: OI25_3526, OI25_4595, OI25_4601, OI25_1048, OI25_3868.
Step 17: Octanoyl-CoA <=> trans-Oct-2-enoyl-CoA. Octanoyl-CoA + FAD <=> trans-Oct-2-enoyl-CoA + FADH2 (R03777, EC 1.3.8.7, 1.3.8.8, 1.3.99.-). Catalysed by acyl-CoA dehydrogenase: OI25_3218, OI25_3813, OI25_3853, OI25_3893, OI25_3906, OI25_4047, OI25_409, OI25_4258, OI25_7325, OI25_7335, OI25_7420; long-chain-acyl-CoA dehydrogenase: OI25_3855; acyl-CoA dehydrogenase: OI25_3953.
Step 18: trans-Oct-2-enoyl-CoA <=> (S)-3-Hydroxyoctanoyl-CoA. (S)-3-Hydroxyoctanoyl-CoA <=> trans-Oct-2-enoyl-CoA + H2O (R04746, EC 4.2.1.17). Catalysed by enoyl-CoA hydratase: OI25_1926.
Step 19: (S)-3-Hydroxyoctanoyl-CoA <=> 3-Oxooctanoyl-CoA. (S)-3-Hydroxyoctanoyl-CoA + NAD+ <=> 3-Oxooctanoyl-CoA + NADH + H+ (R04745, EC 1.1.1.35). Catalysed by 3-hydroxyacyl-CoA dehydrogenase: OI25_1049, OI25_2696, OI25_3525.
Step 20: 3-Oxooctanoyl-CoA <=> Hexanoyl-CoA + Acetyl-CoA. Hexanoyl-CoA + Acetyl-CoA <=> CoA + 3-Oxooctanoyl-CoA (R04747, EC 2.3.1.16). Catalysed by acetyl-CoA acyltransferase: OI25_3526, OI25_4595, OI25_4601, OI25_1048, OI25_3868.
Step 21: Hexanoyl-CoA <=> trans-Hex-2-enoyl-CoA. Hexanoyl-CoA + FAD <=> trans-Hex-2-enoyl-CoA + FADH2 (R04751, EC 1.3.8.1, 1.3.8.7, 1.3.8.8, 1.3.99.-). Catalysed by butyryl-CoA dehydrogenase: OI25_1240; acyl-CoA dehydrogenase: OI25_3218, OI25_3813, OI25_3853, OI25_3893, OI25_3906, OI25_4047, OI25_409, OI25_4258, OI25_7325, OI25_7335, OI25_7420; long-chain-acyl-CoA dehydrogenase: OI25_3855; acyl-CoA dehydrogenase: OI25_3953.
Step 22: trans-Hex-2-enoyl-CoA <=> (S)-Hydroxyhexanoyl-CoA. (S)-Hydroxyhexanoyl-CoA <=> trans-Hex-2-enoyl-CoA + H2O (R04749, EC 4.2.1.17). Catalysed by enoyl-CoA hydratase: OI25_1926.
Step 23: (S)-Hydroxyhexanoyl-CoA <=> 3-Oxohexanoyl-CoA. (S)-Hydroxyhexanoyl-CoA + NAD+ <=> 3-Oxohexanoyl-CoA + NADH + H+ (R04748, EC 1.1.1.35). Catalysed by 3-hydroxyacyl-CoA dehydrogenase: OI25_1049, OI25_2696, OI25_3525.
Step 24: 3-Oxohexanoyl-CoA <=> Butanoyl-CoA + Acetyl-CoA. Acetyl-CoA + Butanoyl-CoA <=> CoA + 3-Oxohexanoyl-CoA (R01177, EC 2.3.1.16, 2.3.1.9). Catalysed by acetyl-CoA C-acetyltransferase: OI25_1238, OI25_3392, OI25_3421, OI25_3526, OI25_3956, OI25_4595, OI25_4601, OI25_5588, OI25_6406, OI25_7318, OI25_7413; acetyl-CoA acyltransferase: OI25_3526, OI25_4595, OI25_4601, OI25_1048, OI25_3868.
Step 25: Butanoyl-CoA <=> Crotonoyl-CoA. Butanoyl-CoA + FAD <=> FADH2 + Crotonoyl-CoA (R01175, EC 1.3.8.1, 1.3.8.7, 1.3.99.-). Catalysed by butyryl-CoA dehydrogenase: OI25_1240; acyl-CoA dehydrogenase: OI25_3218, OI25_3813, OI25_3853, OI25_3893, OI25_3906, OI25_4047, OI25_409, OI25_4258, OI25_7325, OI25_7335, OI25_7420; acyl-CoA dehydrogenase: OI25_3953.
Step 26: Crotonoyl-CoA <=> (S)-3-Hydroxybutanoyl-CoA. (S)-3-Hydroxybutanoyl-CoA <=> Crotonoyl-CoA + H2O (R03026, EC 4.2.1.150, 4.2.1.17). Catalysed by enoyl-CoA hydratase: OI25_1926; short-chain-enoyl-CoA hydratase: OI25_3839, OI25_5879.
Step 27: (S)-3-Hydroxybutanoyl-CoA <=> Acetoacetyl-CoA. (S)-3-Hydroxybutanoyl-CoA + NAD+ <=> Acetoacetyl-CoA + NADH + H+ (R01975, EC 1.1.1.35). Catalysed by 3-hydroxyacyl-CoA dehydrogenase: OI25_1049, OI25_2696, OI25_3525.
Step 28: Acetoacetyl-CoA <=> Acetyl-CoA. 2 Acetyl-CoA <=> CoA + Acetoacetyl-CoA (R00238, EC 2.3.1.16, 2.3.1.9). Catalysed by acetyl-CoA C-acetyltransferase: OI25_1238, OI25_3392, OI25_3421, OI25_3526, OI25_3956, OI25_4595, OI25_4601, OI25_5588, OI25_6406, OI25_7318, OI25_7413; acetyl-CoA acyltransferase: OI25_3526, OI25_4595, OI25_4601, OI25_1048, OI25_3868.

Citrate cycle (TCA cycle, Krebs cycle) (module M00009, complete in this genome)
Step 1: Acetyl-CoA + Oxaloacetate <=> Citrate. Citrate + CoA <=> Acetyl-CoA + H2O + Oxaloacetate (R00351, EC 2.3.3.1, 2.3.3.5). Catalysed by citrate synthase: OI25_2241, OI25_3022, gltA (OI25_5307), gltA (OI25_6901); 2-methylcitrate synthase: OI25_4746, OI25_5316.
Step 2: Citrate <=> Isocitrate. Citrate <=> cis-Aconitate + H2O (R01325, EC 4.2.1.3). Catalysed by aconitate hydratase: acnA (OI25_5319), acnA (OI25_6093). Then: Isocitrate <=> cis-Aconitate + H2O (R01900, EC 4.2.1.3). Catalysed by aconitate hydratase: acnA. Alternatively: Citrate <=> Isocitrate (R01324, EC 4.2.1.3). Catalysed by aconitate hydratase: acnA.
Step 3: Isocitrate <=> 2-Oxoglutarate. Isocitrate + NADP+ <=> Oxalosuccinate + NADPH + H+ (R01899, EC 1.1.1.42). Catalysed by isocitrate dehydrogenase: icd (OI25_2256), OI25_6239. Then: Oxalosuccinate <=> 2-Oxoglutarate + CO2 (R00268, EC 1.1.1.42). Catalysed by isocitrate dehydrogenase: icd, OI25_6239. Alternatively: Isocitrate + NADP+ <=> 2-Oxoglutarate + CO2 + NADPH + H+ (R00267, EC 1.1.1.42). Catalysed by isocitrate dehydrogenase: icd, OI25_6239.
Step 4: 2-Oxoglutarate + Enzyme N6-(lipoyl)lysine => [Dihydrolipoyllysine-residue succinyltransferase] S-succinyldihydrolipoyllysine. 2-Oxoglutarate + Thiamin diphosphate <=> 3-Carboxy-1-hydroxypropyl-ThPP + CO2 (R00621, EC 1.2.4.2). Catalysed by 2-oxoglutarate dehydrogenase E1 component: sucA (OI25_8). Then: 3-Carboxy-1-hydroxypropyl-ThPP + Enzyme N6-(lipoyl)lysine <=> [Dihydrolipoyllysine-residue succinyltransferase] S-succinyldihydrolipoyllysine + Thiamin diphosphate (R03316, EC 1.2.4.2). Catalysed by 2-oxoglutarate dehydrogenase E1 component: sucA. Alternatively: 2-Oxoglutarate + Enzyme N6-(lipoyl)lysine <=> [Dihydrolipoyllysine-residue succinyltransferase] S-succinyldihydrolipoyllysine + CO2 (R01700, EC 1.2.4.2). Catalysed by 2-oxoglutarate dehydrogenase E1 component: sucA.
Step 5: [Dihydrolipoyllysine-residue succinyltransferase] S-succinyldihydrolipoyllysine => Succinyl-CoA + Enzyme N6-(dihydrolipoyl)lysine. Succinyl-CoA + Enzyme N6-(dihydrolipoyl)lysine <=> CoA + [Dihydrolipoyllysine-residue succinyltransferase] S-succinyldihydrolipoyllysine (R02570, EC 2.3.1.61). Catalysed by 2-oxoglutarate dehydrogenase E2 component (dihydrolipoamide succinyltransferase): sucB (OI25_7).
Step 6: Enzyme N6-(dihydrolipoyl)lysine <=> Enzyme N6-(lipoyl)lysine. Enzyme N6-(dihydrolipoyl)lysine + NAD+ <=> Enzyme N6-(lipoyl)lysine + NADH + H+ (R07618, EC 1.8.1.4). Catalysed by dihydrolipoyl dehydrogenase: lpdA (OI25_2839), lpdA (OI25_6).
Step 7: Succinyl-CoA <=> Succinate. ATP + Succinate + CoA <=> ADP + Orthophosphate + Succinyl-CoA (R00405, EC 6.2.1.5). Catalysed by succinyl-CoA synthetase alpha subunit: sucD (OI25_2127); succinyl-CoA synthetase beta subunit: sucC (OI25_2126). Alternatively: Succinyl-CoA + Acetate <=> Acetyl-CoA + Succinate (R10343, EC 2.8.3.18). Catalysed by succinyl-CoA:acetate CoA-transferase: OI25_4317.
Step 8: Succinate <=> Fumarate. Quinone + Succinate <=> Hydroquinone + Fumarate (R02164, EC 1.3.5.1). Catalysed by succinate dehydrogenase flavoprotein subunit: sdhA (OI25_5310); succinate dehydrogenase iron-sulfur subunit: OI25_5309, OI25_7447; succinate dehydrogenase cytochrome b subunit: sdhC (OI25_5312); succinate dehydrogenase membrane anchor subunit: sdhD (OI25_5311).
Step 9: Fumarate <=> (S)-Malate. (S)-Malate <=> Fumarate + H2O (R01082, EC 4.2.1.2). Catalysed by fumarate hydratase, class I: OI25_359; fumarate hydratase, class II: fumC (OI25_2473).
Step 10: (S)-Malate <=> Oxaloacetate. (S)-Malate + NAD+ <=> Oxaloacetate + NADH + H+ (R00342, EC 1.1.1.37). Catalysed by malate dehydrogenase: mdh (OI25_5314), mdh (OI25_7902).

Tetrahydrofolate biosynthesis, GTP => THF (module M00126, complete in this genome)
Step 1: GTP <=> Formamidopyrimidine nucleoside triphosphate. GTP + H2O <=> Formamidopyrimidine nucleoside triphosphate (R00428, EC 3.5.4.16). Catalysed by GTP cyclohydrolase IA: OI25_5796, folE (OI25_6333); GTP cyclohydrolase IB: OI25_5237.
Step 2: Formamidopyrimidine nucleoside triphosphate <=> 2,5-Diaminopyrimidine nucleoside triphosphate. Formamidopyrimidine nucleoside triphosphate + H2O <=> 2,5-Diaminopyrimidine nucleoside triphosphate + Formate (R05046, EC 3.5.4.16). Catalysed by GTP cyclohydrolase IA: OI25_5796, folE; GTP cyclohydrolase IB: OI25_5237.
Step 3: 2,5-Diaminopyrimidine nucleoside triphosphate <=> 2,5-Diamino-6-(5'-triphosphoryl-3',4'-trihydroxy-2'-oxopentyl)-amino-4-oxopyrimidine (R05048, EC 3.5.4.16). Catalysed by GTP cyclohydrolase IA: OI25_5796, folE; GTP cyclohydrolase IB: OI25_5237.
Step 4: 2,5-Diamino-6-(5'-triphosphoryl-3',4'-trihydroxy-2'-oxopentyl)-amino-4-oxopyrimidine <=> 7,8-Dihydroneopterin 3'-triphosphate. 7,8-Dihydroneopterin 3'-triphosphate + H2O <=> 2,5-Diamino-6-(5'-triphosphoryl-3',4'-trihydroxy-2'-oxopentyl)-amino-4-oxopyrimidine (R04639, EC 3.5.4.16). Catalysed by GTP cyclohydrolase IA: OI25_5796, folE; GTP cyclohydrolase IB: OI25_5237.
Step 5: 7,8-Dihydroneopterin 3'-triphosphate <=> Dihydroneopterin phosphate. 7,8-Dihydroneopterin 3'-triphosphate + H2O <=> Dihydroneopterin phosphate + Diphosphate (R04638, EC 3.6.1.67). Catalysed by dihydroneopterin triphosphate diphosphatase: OI25_1054.
Step 6: Dihydroneopterin phosphate <=> 7,8-Dihydroneopterin. Reaction R04621. No gene is listed for this step.
Step 7: 7,8-Dihydroneopterin <=> 6-(Hydroxymethyl)-7,8-dihydropterin. 7,8-Dihydroneopterin <=> Glycolaldehyde + 6-(Hydroxymethyl)-7,8-dihydropterin (R03504, EC 4.1.2.25). Catalysed by 7,8-dihydroneopterin aldolase/epimerase/oxygenase: OI25_1694.
Step 8: 6-(Hydroxymethyl)-7,8-dihydropterin <=> 6-Hydroxymethyl-7,8-dihydropterin diphosphate. ATP + 6-(Hydroxymethyl)-7,8-dihydropterin <=> AMP + 6-Hydroxymethyl-7,8-dihydropterin diphosphate (R03503, EC 2.7.6.3). Catalysed by 2-amino-4-hydroxy-6-hydroxymethyldihydropteridine diphosphokinase: folK (OI25_956).
Step 9: From the product of step 7: 6-(Hydroxymethyl)-7,8-dihydropterin <=> Dihydropteroate. 6-(Hydroxymethyl)-7,8-dihydropterin + 4-Aminobenzoate <=> Dihydropteroate + H2O (R03066, EC 2.5.1.15). Catalysed by dihydropteroate synthase: folP (OI25_2565).
Step 10: From the product of step 8: 6-Hydroxymethyl-7,8-dihydropterin diphosphate <=> Dihydropteroate. 6-Hydroxymethyl-7,8-dihydropterin diphosphate + 4-Aminobenzoate <=> Diphosphate + Dihydropteroate (R03067, EC 2.5.1.15). Catalysed by dihydropteroate synthase: folP.
Step 11: Dihydropteroate <=> Dihydrofolate. ATP + Dihydropteroate + L-Glutamate <=> ADP + Orthophosphate + Dihydrofolate (R02237, EC 6.3.2.12, 6.3.2.17). Catalysed by dihydrofolate synthase / folylpolyglutamate synthase: folC (OI25_5294).
Step 12: Dihydrofolate <=> Tetrahydrofolate. Tetrahydrofolate + NAD+ <=> Dihydrofolate + NADH + H+ (R00936, EC 1.5.1.3). Catalysed by dihydrofolate reductase: OI25_2456. Alternatively: Tetrahydrofolate + NADP+ <=> Dihydrofolate + NADPH + H+ (R00939, EC 1.5.1.3). Catalysed by dihydrofolate reductase: OI25_2456.

De novo purine biosynthesis, PRPP + glutamine => IMP (module M00048, complete in this genome)
Step 1: 5-Phospho-alpha-D-ribose 1-diphosphate + L-Glutamine <=> 5-Phosphoribosylamine. 5-Phosphoribosylamine + Diphosphate + L-Glutamate <=> L-Glutamine + 5-Phospho-alpha-D-ribose 1-diphosphate + H2O (R01072, EC 2.4.2.14). Catalysed by amidophosphoribosyltransferase: purF (OI25_5291).
Step 2: 5-Phosphoribosylamine <=> 5'-Phosphoribosylglycinamide. ATP + 5-Phosphoribosylamine + Glycine <=> ADP + Orthophosphate + 5'-Phosphoribosylglycinamide (R04144, EC 6.3.4.13). Catalysed by phosphoribosylamine---glycine ligase: purD (OI25_478).
Step 3: 5'-Phosphoribosylglycinamide <=> 5'-Phosphoribosyl-N-formylglycinamide. 10-Formyltetrahydrofolate + 5'-Phosphoribosylglycinamide <=> Tetrahydrofolate + 5'-Phosphoribosyl-N-formylglycinamide (R04325, EC 2.1.2.2). Catalysed by phosphoribosylglycinamide formyltransferase 1: purN (OI25_2266). Alternatively: Formate + ATP + 5'-Phosphoribosylglycinamide <=> ADP + Orthophosphate + 5'-Phosphoribosyl-N-formylglycinamide (R06974, EC 6.3.1.21). Catalysed by phosphoribosylglycinamide formyltransferase 2: purT (OI25_516).
Step 4: 5'-Phosphoribosyl-N-formylglycinamide <=> 2-(Formamido)-N1-(5'-phosphoribosyl)acetamidine. ATP + 5'-Phosphoribosyl-N-formylglycinamide + L-Glutamine + H2O <=> ADP + Orthophosphate + 2-(Formamido)-N1-(5'-phosphoribosyl)acetamidine + L-Glutamate (R04463, EC 6.3.5.3). Catalysed by phosphoribosylformylglycinamidine synthase: purL (OI25_3516).
Step 5: 2-(Formamido)-N1-(5'-phosphoribosyl)acetamidine <=> Aminoimidazole ribotide. ATP + 2-(Formamido)-N1-(5'-phosphoribosyl)acetamidine <=> ADP + Orthophosphate + Aminoimidazole ribotide (R04208, EC 6.3.3.1). Catalysed by phosphoribosylformylglycinamidine cyclo-ligase: purM (OI25_951).
Step 6: Aminoimidazole ribotide <=> 5-Carboxyamino-1-(5-phospho-D-ribosyl)imidazole. ATP + Aminoimidazole ribotide + HCO3- <=> ADP + Orthophosphate + 5-Carboxyamino-1-(5-phospho-D-ribosyl)imidazole (R07404, EC 6.3.4.18). Catalysed by 5-(carboxyamino)imidazole ribonucleotide synthase: purK (OI25_2146).
Step 7: 5-Carboxyamino-1-(5-phospho-D-ribosyl)imidazole <=> 1-(5-Phospho-D-ribosyl)-5-amino-4-imidazolecarboxylate (R07405, EC 5.4.99.18). Catalysed by 5-(carboxyamino)imidazole ribonucleotide mutase: purE (OI25_2145).
